model_An gapfilled from CarveMe reactions (pramotec/GSMN_chlamy): Glycolysis / Gluconeogenesis
Organism: an organism or community that the file does not name
35 reactions.
The model file names no subsystems; reactions are grouped by the subsystem or pathway that their identifiers have in BiGG, VMH, KEGG or MetaCyc, so a group may be only a fragment of its pathway.

1. Aldose 1-epimerase (A1E), EC 5.1.3.3
   alpha-D-glucose ⇌ beta-D-glucose  (cytosol)

2. alcohol dehydrogenase (ALCDH_pqq_x)
   Ethanol + PQQ (Pyrroloquinoline-quinone) oxidized form → Acetaldehyde + H+ + PQQ (pyrroloquinoline-quinone) reduced form  (glyoxysome)

3. Pyrroloquinoline-quinone maintenance (PQQm)
   H+ + PQQ (Pyrroloquinoline-quinone) oxidized form ⇌ PQQ (pyrroloquinoline-quinone) reduced form  (glyoxysome)

4. fructose-bisphosphate aldolase, flagellar (FBAf), EC 4.1.2.13
   beta-D-Fructose 1,6-bisphosphate ⇌ Dihydroxyacetone phosphate + D-glyceraldehyde 3-phosphate  (flagellum)

5. glyceraldehyde-3-phosphate dehydrogenase (NAD). flagellar (GAPDHf), EC 1.2.1.12, 1.2.1.59
   D-glyceraldehyde 3-phosphate + Nicotinamide adenine dinucleotide + Phosphate ⇌ 3-Phospho-D-glyceroyl phosphate + H+ + Nicotinamide adenine dinucleotide - reduced  (flagellum)

6. fructose-bisphosphate aldolase, mitochondria (FBAm), EC 4.1.2.13
   beta-D-Fructose 1,6-bisphosphate ⇌ Dihydroxyacetone phosphate + D-glyceraldehyde 3-phosphate  (mitochondria)

7. glyceraldehyde 3-phosphate dehydrogenase (NAD), mitochondria (GAPDHm), EC 1.2.1.12, 1.2.1.59
   D-glyceraldehyde 3-phosphate + Nicotinamide adenine dinucleotide + Phosphate ⇌ 3-Phospho-D-glyceroyl phosphate + H+ + Nicotinamide adenine dinucleotide - reduced  (mitochondria)

8. Glucokinase/hexokinase (glc-A) (GLUKA), EC 2.7.1.1, 2.7.1.2
   ATP + alpha-D-glucose → ADP + alpha-D-glucose 6 phosphate + H+  (cytosol)

9. phosphoglucomutase (PGCM), EC 5.4.2.2, 5.4.2.5
   D-Glucose 1-phosphate ⇌ alpha-D-glucose 6 phosphate  (cytosol)

10. glucose-6-phosphate isomerase (g6p-A) (PGIA), EC 5.3.1.9
   alpha-D-glucose 6 phosphate ⇌ beta-D-Fructose 6-phosphate  (cytosol)

11. Glucokinase/hexokinase, chloroplast (glc-A) (GLUKAh), EC 2.7.1.1, 2.7.1.2
   ATP + alpha-D-glucose → ADP + alpha-D-glucose 6 phosphate + H+  (chloroplast)

12. glucose-6-phosphate epimerase, chloroplast (G6PIh), EC 5.1.3.15, 5.3.1.9
   alpha-D-glucose 6 phosphate ⇌ beta-D-glucose 6-phosphate  (chloroplast)

13. glucose-6-phosphate isomerase, chloroplast (g6p-B) (PGIBh), EC 5.3.1.9
   beta-D-glucose 6-phosphate ⇌ beta-D-Fructose 6-phosphate  (chloroplast)

14. phosphofructokinase (PFKh), EC 2.7.1.11
   ATP + beta-D-Fructose 6-phosphate → ADP + beta-D-Fructose 1,6-bisphosphate + H+  (chloroplast) Closed in the default model.

15. fructose-bisphosphate aldolase (FBAh), EC 4.1.2.13
   beta-D-Fructose 1,6-bisphosphate → Dihydroxyacetone phosphate + D-glyceraldehyde 3-phosphate  (chloroplast) Closed in the default model.

16. glyceraldehyde 3-phosphate dehydrogenase (NAD) (GAPDHh), EC 1.2.1.12, 1.2.1.59
   D-glyceraldehyde 3-phosphate + Nicotinamide adenine dinucleotide + Phosphate ⇌ 3-Phospho-D-glyceroyl phosphate + H+ + Nicotinamide adenine dinucleotide - reduced  (chloroplast)

17. Acylphosphatase, chloroplast (ACPh), EC 3.6.1.7
   3-Phospho-D-glyceroyl phosphate + H2O → 3-Phospho-D-glycerate + H+ + Phosphate  (chloroplast)

18. glucose-6-phosphate isomerase, chloroplast (g6p-A) (PGIAh), EC 5.3.1.9
   alpha-D-glucose 6 phosphate ⇌ beta-D-Fructose 6-phosphate  (chloroplast)

19. phosphoglucomutase, chloroplast (PGMTh), EC 5.4.2.2, 5.4.2.5
   D-Glucose 1-phosphate ⇌ alpha-D-glucose 6 phosphate  (chloroplast)

20. Glucokinase/hexokinase, chloroplast (glc-B) (GLUKBh)
   ATP + beta-D-glucose → ADP + beta-D-glucose 6-phosphate + H+  (chloroplast)

21. phosphoglycerate mutase, flagellar (PGMf), EC 5.4.2.1, 5.4.2.11, 5.4.2.12
   3-Phospho-D-glycerate ⇌ D-Glycerate 2-phosphate  (flagellum)

22. enolase, flagellar (ENOf), EC 4.2.1.11
   D-Glycerate 2-phosphate ⇌ H2O + Phosphoenolpyruvate  (flagellum)

23. phosphoglycerate mutase, mitochondria (PGMm), EC 5.4.2.1, 5.4.2.11, 5.4.2.12
   3-Phospho-D-glycerate ⇌ D-Glycerate 2-phosphate  (mitochondria)

24. enolase, mitochondria (ENOm), EC 4.2.1.11
   D-Glycerate 2-phosphate ⇌ H2O + Phosphoenolpyruvate  (mitochondria)

25. Alcohol dehydrogenase (ethanol, NADP) (ALCD2y), EC 1.1.1.1, 1.1.1.184, 1.1.1.2
   Ethanol + Nicotinamide adenine dinucleotide phosphate ⇌ Acetaldehyde + H+ + Nicotinamide adenine dinucleotide phosphate - reduced  (cytosol)

26. Triose-phosphate isomerase (TPI), EC 5.3.1.1
   Dihydroxyacetone phosphate ⇌ D-glyceraldehyde 3-phosphate  (cytosol)

27. Glyceraldehyde-3-phosphate dehydrogenase (GAPD), EC 1.2.1.12, 1.2.1.59
   D-glyceraldehyde 3-phosphate + Nicotinamide adenine dinucleotide + Phosphate ⇌ 3-Phospho-D-glyceroyl phosphate + H+ + Nicotinamide adenine dinucleotide - reduced  (cytosol)

28. phosphoglycerate kinase (PGK), EC 2.7.2.3
   3-Phospho-D-glycerate + ATP ⇌ 3-Phospho-D-glyceroyl phosphate + ADP  (cytosol)

29. Glyceraldehyde-3-phosphate dehydrogenase (NAD(P)+) (phosphorylating) (GAPDi_nadp), EC 1.2.1.13, 1.2.1.59
   3-Phospho-D-glyceroyl phosphate + H+ + Nicotinamide adenine dinucleotide phosphate - reduced → D-glyceraldehyde 3-phosphate + Nicotinamide adenine dinucleotide phosphate + Phosphate  (cytosol)

30. GD3P2
   D-glyceraldehyde 3-phosphate + H2O + Nicotinamide adenine dinucleotide phosphate → 3-Phospho-D-glycerate + 2 H+ + Nicotinamide adenine dinucleotide phosphate - reduced  (cytosol)

31. phosphoglycerate mutase (PGM), EC 5.4.2.1, 5.4.2.11, 5.4.2.12
   3-Phospho-D-glycerate ⇌ D-Glycerate 2-phosphate  (cytosol)

32. enolase (ENO), EC 4.2.1.11
   D-Glycerate 2-phosphate ⇌ H2O + Phosphoenolpyruvate  (cytosol)

33. pyruvate kinase (PYK), EC 2.7.1.40
   ADP + H+ + Phosphoenolpyruvate → ATP + Pyruvate  (cytosol)

34. Pyruvate dehydrogenase (PDH), EC 1.2.1, 1.2.1.51, 1.2.4.1
   Coenzyme A + Nicotinamide adenine dinucleotide + Pyruvate → Acetyl-CoA + CO2 + Nicotinamide adenine dinucleotide - reduced  (cytosol)

35. Phosphoenolpyruvate synthase (PPS), EC 2.7.9.2
   ATP + H2O + Pyruvate → AMP + 2 H+ + Phosphoenolpyruvate + Phosphate  (cytosol)